A KEGG organism pathway
Organism: Streptomyces sp. YIM 121038 (Prokaryotes > Bacteria > Actinomycetota > Streptomyces)
Derived from the reference map by orthology, which does not show that the pathway is active here.

## Reactions
- 3-Hydroxy-3-(4-methylpent-3-en-1-yl)glutaryl-CoA => 7-Methyl-3-oxo-6-octenoyl-CoA. 3-Hydroxy-3-(4-methylpent-3-en-1-yl)glutaryl-CoA <=> 7-Methyl-3-oxo-6-octenoyl-CoA + Acetate (R08090, EC 4.1.3.4). Catalysed by hydroxymethylglutaryl-CoA lyase: yngG (C9F11_15395).
- 7-Methyl-3-oxo-6-octenoyl-CoA => 5-Methylhex-4-enoyl-CoA. 7-Methyl-3-oxo-6-octenoyl-CoA + CoA <=> 5-Methylhex-4-enoyl-CoA + Acetyl-CoA (R08091, EC 2.3.1.16). Catalysed by acetyl-CoA acyltransferase: fadA1 (C9F11_06865), paaJ1 (C9F11_12975), paaJ2 (C9F11_13135), paaJ3 (C9F11_30655), pcaF1 (C9F11_32925).
- (2E)-5-Methylhexa-2,4-dienoyl-CoA => 3-Hydroxy-5-methylhex-4-enoyl-CoA. (2E)-5-Methylhexa-2,4-dienoyl-CoA + H2O <=> 3-Hydroxy-5-methylhex-4-enoyl-CoA (R08093, EC 4.2.1.17). Catalysed by enoyl-CoA hydratase: echA2 (C9F11_28280), echA5 (C9F11_36835); 3-hydroxyacyl-CoA dehydrogenase / enoyl-CoA hydratase / 3-hydroxybutyryl-CoA epimerase: fadJ2 (C9F11_33170).
- 3-Hydroxy-5-methylhex-4-enoyl-CoA => 5-Methyl-3-oxo-4-hexenoyl-CoA. 3-Hydroxy-5-methylhex-4-enoyl-CoA + NAD+ <=> 5-Methyl-3-oxo-4-hexenoyl-CoA + NADH + H+ (R08094, EC 1.1.1.35). Catalysed by 3-hydroxyacyl-CoA dehydrogenase / enoyl-CoA hydratase / 3-hydroxybutyryl-CoA epimerase: fadJ2.
- 5-Methyl-3-oxo-4-hexenoyl-CoA => 3-Methylcrotonyl-CoA. 5-Methyl-3-oxo-4-hexenoyl-CoA + CoA <=> 3-Methylcrotonyl-CoA + Acetyl-CoA (R08095, EC 2.3.1.16). Catalysed by acetyl-CoA acyltransferase: fadA1, paaJ1, paaJ2, paaJ3, pcaF1.
- cis-2-Methyl-5-isopropylhexa-2,5-dienoyl-CoA => 3-Hydroxy-2,6-dimethyl-5-methylene-heptanoyl-CoA. cis-2-Methyl-5-isopropylhexa-2,5-dienoyl-CoA + H2O <=> 3-Hydroxy-2,6-dimethyl-5-methylene-heptanoyl-CoA (R06411, EC 4.2.1.17). Catalysed by enoyl-CoA hydratase: echA2, echA5; 3-hydroxyacyl-CoA dehydrogenase / enoyl-CoA hydratase / 3-hydroxybutyryl-CoA epimerase: fadJ2.
- trans-2-Methyl-5-isopropylhexa-2,5-dienoyl-CoA => 3-Hydroxy-2,6-dimethyl-5-methylene-heptanoyl-CoA. trans-2-Methyl-5-isopropylhexa-2,5-dienoyl-CoA + H2O <=> 3-Hydroxy-2,6-dimethyl-5-methylene-heptanoyl-CoA (R06412, EC 4.2.1.17). Catalysed by enoyl-CoA hydratase: echA2, echA5; 3-hydroxyacyl-CoA dehydrogenase / enoyl-CoA hydratase / 3-hydroxybutyryl-CoA epimerase: fadJ2.

The pathway described above: Pinene, camphor and geraniol degradation - Streptomyces sp. YIM 121038
KEGG pathway styi00907
Class: Metabolism > Metabolism of terpenoids and polyketides
